Organism: Campylobacter lari
Category: Metabolite Pathway / Metabolic
Propagated by homology from SMP0653543

## Description
The metabolism of 1-Acyl-sn-glycero-3-phosphoethanolamine compounds represents a tightly coordinated sequence of biosynthetic and degradative processes that connect lipid metabolism with central carbon pathways such as glycolysis. The pathway typically begins with the formation of glycerol 3-phosphate, generated through the NADPH-dependent reduction of dihydroxyacetone phosphate (DHAP) by glycerol-3-phosphate dehydrogenase, linking the lipid pathway to glycolytic intermediates. This glycerol 3-phosphate then serves as a foundational scaffold for phospholipid biosynthesis. In the first acylation step, glycerol-3-phosphate acyltransferase transfers an acyl group from a corresponding acyl-CoA (such as lauroyl-, myristoyl-, or palmitoyl-CoA) to the sn-1 position, producing a lysophosphatidic acid (LysoPA) species. A second acyl chain, typically unsaturated, is added at the sn-2 position by 1-acylglycerol-3-phosphate O-acyltransferase, forming a fully acylated phosphatidic acid (PA). This PA is then activated by CDP-diglyceride synthetase using cytidine triphosphate (CTP) to yield CDP-diacylglycerol (CDP-DG), a key intermediate in the biosynthesis of phospholipids. Through the action of phosphatidylserine synthase, L-serine is incorporated to form phosphatidylserine (PS), which is subsequently decarboxylated by phosphatidylserine decarboxylase to produce phosphatidylethanolamine (PE). This PE can then undergo N-acylation of its ethanolamine headgroup, catalyzed by phospholipase A1, which transfers an additional acyl group (often saturated) from an acyl-CoA to form 1-Acyl-sn-glycero-3-phosphoethanolamine (N-acyl-PE). At this point, the N-acyl-PE molecule may function as a membrane-associated signaling or structural lipid. However, it can also be routed back into central metabolism. Glycerophosphoryl diester phosphodiesterase hydrolyzes the compound to yield 1-acyl-sn-glycerol 3-phosphate, ethanolamine, and a proton. The liberated ethanolamine is further catabolized by ethanolamine ammonia-lyase, which converts it into acetaldehyde and ammonia. Acetaldehyde is then oxidized by acetaldehyde dehydrogenase in the presence of NAD⁺ and Coenzyme A to form acetyl-CoA, a core metabolic intermediate that feeds directly into the TCA cycle or glycolysis via the acetyl-CoA.

Pathway: 2-Acyl-sn-glycero-3-phosphoglycerol (N-C18:1) metabolism (SMP0680477)